Metabolic pathways - Acinetobacter baumannii AYE (part 4 of 7)
KEGG pathway aby01100
Organism: Acinetobacter baumannii AYE (Prokaryotes > Bacteria > other Gammaproteobacteria > Acinetobacter)
Derived from the reference map by orthology, which does not show that the pathway is active here.

## Phenylacetate degradation, phenylaxetate => acetyl-CoA/succinyl-CoA (module M00878, partly present)
Step 7: 5-Carboxy-2-pentenoyl-CoA <=> (3S)-3-Hydroxyadipyl-CoA. 5-Carboxy-2-pentenoyl-CoA + H2O <=> (3S)-3-Hydroxyadipyl-CoA (R06942, EC 4.2.1.17). Catalysed by enoyl-CoA hydratase: dcaE, paaF, ABAYE3764; 3-hydroxyacyl-CoA dehydrogenase / enoyl-CoA hydratase / 3-hydroxybutyryl-CoA epimerase: ABAYE0628; 3-hydroxyacyl-CoA dehydrogenase / enoyl-CoA hydratase / 3-hydroxybutyryl-CoA epimerase / enoyl-CoA isomerase: fadB.
Step 8: (3S)-3-Hydroxyadipyl-CoA <=> 3-Oxoadipyl-CoA. (3S)-3-Hydroxyadipyl-CoA + NAD+ <=> 3-Oxoadipyl-CoA + NADH + H+ (R06941, EC 1.1.1.157, 1.1.1.35). Catalysed by 3-hydroxybutyryl-CoA dehydrogenase: dcaH (ABAYE2306), paaH (ABAYE2368); 3-hydroxyacyl-CoA dehydrogenase / enoyl-CoA hydratase / 3-hydroxybutyryl-CoA epimerase: ABAYE0628; 3-hydroxyacyl-CoA dehydrogenase / enoyl-CoA hydratase / 3-hydroxybutyryl-CoA epimerase / enoyl-CoA isomerase: fadB.
Step 9: 3-Oxoadipyl-CoA <=> Succinyl-CoA. Succinyl-CoA + Acetyl-CoA <=> CoA + 3-Oxoadipyl-CoA (R00829, EC 2.3.1.16). Catalysed by acetyl-CoA acyltransferase: fadA.

## Riboflavin biosynthesis, plants and bacteria, GTP => riboflavin/FMN/FAD (module M00125, partly present)
Step 1: GTP <=> 2,5-Diamino-6-(5-phospho-D-ribosylamino)pyrimidin-4(3H)-one. GTP + 4 H2O <=> Formate + 2,5-Diamino-6-(5-phospho-D-ribosylamino)pyrimidin-4(3H)-one + 2 Orthophosphate (R00425, EC 3.5.4.25). Catalysed by GTP cyclohydrolase II: ribA (ABAYE0379); 3,4-dihydroxy 2-butanone 4-phosphate synthase / GTP cyclohydrolase II: ribB_A (ABAYE0096).
Step 2: 2,5-Diamino-6-(5-phospho-D-ribosylamino)pyrimidin-4(3H)-one <=> 5-Amino-6-(5'-phosphoribosylamino)uracil. 2,5-Diamino-6-(5-phospho-D-ribosylamino)pyrimidin-4(3H)-one + H2O <=> 5-Amino-6-(5'-phosphoribosylamino)uracil + Ammonia (R03459, EC 3.5.4.26). Catalysed by diaminohydroxyphosphoribosylaminopyrimidine deaminase / 5-amino-6-(5-phosphoribosylamino)uracil reductase: ribD (ABAYE3546).
Step 3: 5-Amino-6-(5'-phosphoribosylamino)uracil <=> 5-Amino-6-(5'-phospho-D-ribitylamino)uracil. 5-Amino-6-(5'-phospho-D-ribitylamino)uracil + NADP+ <=> 5-Amino-6-(5'-phosphoribosylamino)uracil + NADPH + H+ (R03458, EC 1.1.1.193). Catalysed by diaminohydroxyphosphoribosylaminopyrimidine deaminase / 5-amino-6-(5-phosphoribosylamino)uracil reductase: ribD.
Step 4: 5-Amino-6-(5'-phospho-D-ribitylamino)uracil <=> 5-Amino-6-(1-D-ribitylamino)uracil. Reaction R07280. No gene is listed for this step.
Step 5: New starting compound: D-Ribulose 5-phosphate <=> L-3,4-Dihydroxybutan-2-one 4-phosphate. D-Ribulose 5-phosphate <=> L-3,4-Dihydroxybutan-2-one 4-phosphate + Formate (R07281, EC 4.1.99.12). Catalysed by 3,4-dihydroxy 2-butanone 4-phosphate synthase: ribB (ABAYE2987); 3,4-dihydroxy 2-butanone 4-phosphate synthase / GTP cyclohydrolase II: ribB_A.
Step 6: 5-Amino-6-(1-D-ribitylamino)uracil + L-3,4-Dihydroxybutan-2-one 4-phosphate <=> 6,7-Dimethyl-8-(D-ribityl)lumazine. 5-Amino-6-(1-D-ribitylamino)uracil + L-3,4-Dihydroxybutan-2-one 4-phosphate <=> 6,7-Dimethyl-8-(D-ribityl)lumazine + 2 H2O + Orthophosphate (R04457, EC 2.5.1.78). Catalysed by 6,7-dimethyl-8-ribityllumazine synthase: ribH (ABAYE0095).
Step 7: 6,7-Dimethyl-8-(D-ribityl)lumazine <=> Riboflavin. 2 6,7-Dimethyl-8-(D-ribityl)lumazine <=> Riboflavin + 5-Amino-6-(1-D-ribitylamino)uracil (R00066, EC 2.5.1.9). Catalysed by riboflavin synthase: ribC (ABAYE3544).
Step 8: Riboflavin <=> FMN. ATP + Riboflavin <=> ADP + FMN (R00549, EC 2.7.1.26). Catalysed by riboflavin kinase / FMN adenylyltransferase: ribF (ABAYE3851).
Step 9: FMN <=> FAD. ATP + FMN <=> Diphosphate + FAD (R00161, EC 2.7.7.2). Catalysed by riboflavin kinase / FMN adenylyltransferase: ribF.

## Pentose phosphate pathway (Pentose phosphate cycle) (module M00004, partly present)
Step 1: beta-D-Glucose 6-phosphate <=> D-Glucono-1,5-lactone 6-phosphate. Reaction R02736 or R10907. No gene is listed for this step.
Step 2: D-Glucono-1,5-lactone 6-phosphate <=> 6-Phospho-D-gluconate. D-Glucono-1,5-lactone 6-phosphate + H2O <=> 6-Phospho-D-gluconate (R02035, EC 3.1.1.31). Catalysed by 6-phosphogluconolactonase: ABAYE1524.
Step 3: 6-Phospho-D-gluconate <=> D-Ribulose 5-phosphate. Reaction R01528 or R10221. No gene is listed for this step.
Step 4: D-Ribulose 5-phosphate <=> D-Xylulose 5-phosphate. Reaction R01529 (rpe), as in step 4 of module M00007.
Step 5: From the product of step 3: D-Ribulose 5-phosphate <=> D-Ribose 5-phosphate. Reaction R01056 (rpiA), as in step 5 of module M00007.
Step 6: D-Ribose 5-phosphate + D-Xylulose 5-phosphate <=> Sedoheptulose 7-phosphate + D-Glyceraldehyde 3-phosphate. Reaction R01641 (tkt, ABAYE2823, ABAYE2824), as in step 3 of module M00007.
Step 7: Sedoheptulose 7-phosphate + D-Glyceraldehyde 3-phosphate <=> D-Erythrose 4-phosphate + D-Fructose 6-phosphate. Reaction R08575 (tal), as in step 2 of module M00007.
Step 8: D-Erythrose 4-phosphate + D-Xylulose 5-phosphate <=> D-Fructose 6-phosphate + D-Glyceraldehyde 3-phosphate. Reaction R01067 (tkt, ABAYE2823, ABAYE2824), as in step 1 of module M00007.
Step 9: D-Fructose 6-phosphate <=> alpha-D-Glucose 6-phosphate. alpha-D-Glucose 6-phosphate <=> D-Fructose 6-phosphate (R13199, EC 5.3.1.9). Catalysed by glucose-6-phosphate isomerase: pgi (ABAYE3801).
Step 10: alpha-D-Glucose 6-phosphate <=> beta-D-Glucose 6-phosphate (R02739, EC 5.3.1.9). Catalysed by glucose-6-phosphate isomerase: pgi.

## Ubiquinone biosynthesis, prokaryotes, chorismate (+ polyprenyl-PP) => ubiquinol (module M00117, partly present)
Step 1: Chorismate <=> 4-Hydroxybenzoate. 4-Hydroxybenzoate + Pyruvate <=> Chorismate (R01302, EC 4.1.3.40). Catalysed by chorismate lyase: ubiC (ABAYE1127).
Step 2: 4-Hydroxybenzoate + all-trans-Polyprenyl diphosphate <=> 4-Hydroxy-3-polyprenylbenzoate. all-trans-Polyprenyl diphosphate + 4-Hydroxybenzoate <=> 4-Hydroxy-3-polyprenylbenzoate + Diphosphate (R05000, EC 2.5.1.39). Catalysed by 4-hydroxybenzoate polyprenyltransferase: ubiA (ABAYE1128).
Step 3: 4-Hydroxy-3-polyprenylbenzoate <=> 2-Polyprenylphenol. Reaction R04985. No gene is listed for this step.
Step 4: 2-Polyprenylphenol <=> 2-Polyprenyl-6-hydroxyphenol. 2-Polyprenylphenol + NADPH + H+ + Oxygen <=> 2-Polyprenyl-6-hydroxyphenol + NADP+ + H2O (R08768, EC 1.14.13.240). Catalysed by 2-polyprenylphenol 6-hydroxylase: ABAYE2677.
Step 5: 2-Polyprenyl-6-hydroxyphenol <=> 2-Polyprenyl-6-methoxyphenol. 2-Polyprenyl-6-hydroxyphenol + S-Adenosyl-L-methionine <=> 2-Polyprenyl-6-methoxyphenol + S-Adenosyl-L-homocysteine (R08769, EC 2.1.1.222). Catalysed by 2-polyprenyl-6-hydroxyphenyl methylase / 3-demethylubiquinone-9 3-methyltransferase: ubiG (ABAYE3834).
Step 6: 2-Polyprenyl-6-methoxyphenol <=> 2-Methoxy-6-all-trans-polyprenyl-1,4-benzoquinol. 2-Polyprenyl-6-methoxyphenol + Oxygen <=> 2-Methoxy-6-all-trans-polyprenyl-1,4-benzoquinol + H2O (R12658, EC 1.14.13.-). Catalysed by 2-octaprenyl-6-methoxyphenol hydroxylase: ubiH (ABAYE2678).
Step 7: 2-Methoxy-6-all-trans-polyprenyl-1,4-benzoquinol <=> 5-Methoxy-2-methyl-3-(all-trans-polyprenyl)benzene-1,4-diol. S-Adenosyl-L-methionine + 2-Methoxy-6-all-trans-polyprenyl-1,4-benzoquinol <=> S-Adenosyl-L-homocysteine + 5-Methoxy-2-methyl-3-(all-trans-polyprenyl)benzene-1,4-diol (R09737, EC 2.1.1.201). Catalysed by demethylmenaquinone methyltransferase / 2-methoxy-6-polyprenyl-1,4-benzoquinol methylase: ubiE (ABAYE3424).
Step 8: 5-Methoxy-2-methyl-3-(all-trans-polyprenyl)benzene-1,4-diol <=> 3-Demethylubiquinol. 5-Methoxy-2-methyl-3-(all-trans-polyprenyl)benzene-1,4-diol + Reduced acceptor + Oxygen <=> 3-Demethylubiquinol + Acceptor + H2O (R12067, EC 1.14.99.60). Catalysed by 3-demethoxyubiquinol 3-hydroxylase: ABAYE1427.
Step 9: 3-Demethylubiquinol <=> Ubiquinol. S-Adenosyl-L-methionine + 3-Demethylubiquinol <=> S-Adenosyl-L-homocysteine + Ubiquinol (R12657, EC 2.1.1.64). Catalysed by 2-polyprenyl-6-hydroxyphenyl methylase / 3-demethylubiquinone-9 3-methyltransferase: ubiG.

## Cobalamin biosynthesis, cobyrinate a,c-diamide => cobalamin (module M00122, partly present)
Step 1: Cob(II)yrinate a,c diamide <=> Adenosyl cobyrinate a,c diamide. 2 ATP + 2 Cob(II)yrinate a,c diamide + [Reduced NADPH---hemoprotein reductase] <=> 2 Triphosphate + 2 Adenosyl cobyrinate a,c diamide + [Oxidized NADPH---hemoprotein reductase] (R12184, EC 2.5.1.17). Catalysed by cob(I)alamin adenosyltransferase: ABAYE0605.
Step 2: Adenosyl cobyrinate a,c diamide <=> Adenosyl cobyrinate hexaamide. Reaction R05225. No gene is listed for this step.
Step 3: Adenosyl cobyrinate hexaamide <=> Adenosyl cobinamide. Reaction R07302. No gene is listed for this step.
Step 4: Adenosyl cobinamide <=> Adenosyl cobinamide phosphate. Adenosyl cobinamide + ATP <=> Adenosyl cobinamide phosphate + ADP (R05221, EC 2.7.1.156). Catalysed by adenosylcobinamide kinase / adenosylcobinamide-phosphate guanylyltransferase: cobU (ABAYE1994). Alternatively: Adenosyl cobinamide + GTP <=> Adenosyl cobinamide phosphate + GDP (R06558, EC 2.7.1.156). Catalysed by adenosylcobinamide kinase / adenosylcobinamide-phosphate guanylyltransferase: cobU.
Step 5: Adenosyl cobinamide phosphate <=> Adenosine-GDP-cobinamide. Adenosyl cobinamide phosphate + GTP <=> Adenosine-GDP-cobinamide + Diphosphate (R05222, EC 2.7.7.62). Catalysed by adenosylcobinamide kinase / adenosylcobinamide-phosphate guanylyltransferase: cobU.
Step 6: New starting compound: Dimethylbenzimidazole <=> N1-(5-Phospho-alpha-D-ribosyl)-5,6-dimethylbenzimidazole. Nicotinate D-ribonucleotide + Dimethylbenzimidazole <=> Nicotinate + N1-(5-Phospho-alpha-D-ribosyl)-5,6-dimethylbenzimidazole + H+ (R04148, EC 2.4.2.21). Catalysed by nicotinate-nucleotide--dimethylbenzimidazole phosphoribosyltransferase: cobT (ABAYE1993).
Step 7: N1-(5-Phospho-alpha-D-ribosyl)-5,6-dimethylbenzimidazole <=> alpha-Ribazole. N1-(5-Phospho-alpha-D-ribosyl)-5,6-dimethylbenzimidazole + H2O <=> alpha-Ribazole + Orthophosphate (R04594, EC 3.1.3.73). Catalysed by alpha-ribazole phosphatase: cobC (ABAYE1992).
Step 8: Adenosine-GDP-cobinamide + alpha-Ribazole <=> Cobamide coenzyme. Cobamide coenzyme + GMP <=> Adenosine-GDP-cobinamide + alpha-Ribazole (R05223, EC 2.7.8.26). Catalysed by adenosylcobinamide-GDP ribazoletransferase: cobS (ABAYE1990).

## C5 isoprenoid biosynthesis, non-mevalonate pathway (module M00096, partly present)
Step 1: D-Glyceraldehyde 3-phosphate + Pyruvate <=> 1-Deoxy-D-xylulose 5-phosphate. Pyruvate + D-Glyceraldehyde 3-phosphate <=> 1-Deoxy-D-xylulose 5-phosphate + CO2 (R05636, EC 2.2.1.7). Catalysed by 1-deoxy-D-xylulose-5-phosphate synthase: dxs (ABAYE0381).
Step 2: 1-Deoxy-D-xylulose 5-phosphate <=> 2-C-Methyl-D-erythritol 4-phosphate. 2-C-Methyl-D-erythritol 4-phosphate + NADP+ <=> 1-Deoxy-D-xylulose 5-phosphate + NADPH + H+ (R05688, EC 1.1.1.267). Catalysed by 1-deoxy-D-xylulose-5-phosphate reductoisomerase: dxr (ABAYE1581).
Step 3: 2-C-Methyl-D-erythritol 4-phosphate <=> 4-(Cytidine 5'-diphospho)-2-C-methyl-D-erythritol. 2-C-Methyl-D-erythritol 4-phosphate + CTP <=> 4-(Cytidine 5'-diphospho)-2-C-methyl-D-erythritol + Diphosphate (R05633, EC 2.7.7.60). Catalysed by 2-C-methyl-D-erythritol 4-phosphate cytidylyltransferase: ispD (ABAYE1672).
Step 4: 4-(Cytidine 5'-diphospho)-2-C-methyl-D-erythritol <=> 2-Phospho-4-(cytidine 5'-diphospho)-2-C-methyl-D-erythritol. Reaction R05634. No gene is listed for this step.
Step 5: 2-Phospho-4-(cytidine 5'-diphospho)-2-C-methyl-D-erythritol <=> 2-C-Methyl-D-erythritol 2,4-cyclodiphosphate. 2-Phospho-4-(cytidine 5'-diphospho)-2-C-methyl-D-erythritol <=> 2-C-Methyl-D-erythritol 2,4-cyclodiphosphate + CMP (R05637, EC 4.6.1.12). Catalysed by 2-C-methyl-D-erythritol 2,4-cyclodiphosphate synthase: ispF (ABAYE1569).
Step 6: 2-C-Methyl-D-erythritol 2,4-cyclodiphosphate <=> 1-Hydroxy-2-methyl-2-butenyl 4-diphosphate. 2-C-Methyl-D-erythritol 2,4-cyclodiphosphate + 2 Reduced ferredoxin <=> 1-Hydroxy-2-methyl-2-butenyl 4-diphosphate + H2O + 2 Oxidized ferredoxin (R08689, EC 1.17.7.1). Catalysed by (E)-4-hydroxy-3-methylbut-2-enyl-diphosphate synthase: ispG (ABAYE3263). Alternatively: 1-Hydroxy-2-methyl-2-butenyl 4-diphosphate + H2O + Oxidized flavodoxin <=> 2-C-Methyl-D-erythritol 2,4-cyclodiphosphate + Reduced flavodoxin (R10859, EC 1.17.7.3). Catalysed by (E)-4-hydroxy-3-methylbut-2-enyl-diphosphate synthase: ispG.
Step 7: 1-Hydroxy-2-methyl-2-butenyl 4-diphosphate <=> Isopentenyl diphosphate. 1-Hydroxy-2-methyl-2-butenyl 4-diphosphate + 2 Reduced ferredoxin + 2 H+ <=> Isopentenyl diphosphate + 2 Oxidized ferredoxin + H2O (R05884, EC 1.17.7.4). Catalysed by 4-hydroxy-3-methylbut-2-en-1-yl diphosphate reductase: ispH (ABAYE0313).
Step 8: Isopentenyl diphosphate <=> Dimethylallyl diphosphate. Reaction R01123. No gene is listed for this step.

## De novo pyrimidine biosynthesis, glutamine (+ PRPP) => UMP (module M00051, partly present)
Step 1: L-Glutamine <=> Carbamoyl phosphate. 2 ATP + L-Glutamine + HCO3- + H2O <=> 2 ADP + Orthophosphate + L-Glutamate + Carbamoyl phosphate (R00575, EC 6.3.5.5). Catalysed by carbamoyl-phosphate synthase large subunit: carB (ABAYE0800); carbamoyl-phosphate synthase small subunit: carA (ABAYE0801).
Step 2: Carbamoyl phosphate <=> N-Carbamoyl-L-aspartate. Carbamoyl phosphate + L-Aspartate <=> Orthophosphate + N-Carbamoyl-L-aspartate (R01397, EC 2.1.3.2). Catalysed by aspartate carbamoyltransferase catalytic subunit: pyrB (ABAYE2578).
Step 3: N-Carbamoyl-L-aspartate <=> (S)-Dihydroorotate. (S)-Dihydroorotate + H2O <=> N-Carbamoyl-L-aspartate (R01993, EC 3.5.2.3). Catalysed by dihydroorotase: pyrX (ABAYE2577), pyrC (ABAYE2646).
Step 4: (S)-Dihydroorotate <=> Orotate. (S)-Dihydroorotate + Quinone <=> Orotate + Hydroquinone (R01868, EC 1.3.5.2). Catalysed by dihydroorotate dehydrogenase: pyrD (ABAYE1278).
Step 5: Orotate + 5-Phospho-alpha-D-ribose 1-diphosphate <=> Orotidine 5'-phosphate. Orotidine 5'-phosphate + Diphosphate <=> Orotate + 5-Phospho-alpha-D-ribose 1-diphosphate (R01870, EC 2.4.2.10). Catalysed by orotate phosphoribosyltransferase: pyrE (ABAYE0144).
Step 6: Orotidine 5'-phosphate <=> UMP. Orotidine 5'-phosphate <=> UMP + CO2 (R00965, EC 4.1.1.23). Catalysed by orotidine-5'-phosphate decarboxylase: pyrF (ABAYE2058).

## Leucine degradation, leucine => acetoacetate + acetyl-CoA (module M00036, partly present)
Step 1: L-Leucine <=> 4-Methyl-2-oxopentanoate. L-Leucine + 2-Oxoglutarate <=> 4-Methyl-2-oxopentanoate + L-Glutamate (R01090, EC 2.6.1.42). Catalysed by branched-chain amino acid aminotransferase: ilvE.
Step 2: 4-Methyl-2-oxopentanoate + Enzyme N6-(lipoyl)lysine => [Dihydrolipoyllysine-residue (2-methylpropanoyl)transferase] S-(3-methylbutanoyl)dihydrolipoyllysine. Reaction R07601 then R07602. No gene is listed for this step.
Step 3: [Dihydrolipoyllysine-residue (2-methylpropanoyl)transferase] S-(3-methylbutanoyl)dihydrolipoyllysine <=> 3-Methylbutanoyl-CoA + Enzyme N6-(dihydrolipoyl)lysine. Reaction R04097. No gene is listed for this step.
Step 4: Enzyme N6-(dihydrolipoyl)lysine <=> Enzyme N6-(lipoyl)lysine. Reaction R07618 (ABAYE0505, lpd, acoD), as in step 6 of module M00009.
Step 5: From the product of step 3: 3-Methylbutanoyl-CoA <=> 3-Methylcrotonyl-CoA. 3-Methylbutanoyl-CoA + FAD <=> 3-Methylcrotonyl-CoA + FADH2 (R04095, EC 1.3.8.4, 1.3.8.7). Catalysed by acyl-CoA dehydrogenase: ABAYE0476, ABAYE1692, ABAYE2013, hcaD; isovaleryl-CoA dehydrogenase: conserved hypothetical protein (ABAYE2288).
Step 6: 3-Methylcrotonyl-CoA <=> 3-Methylglutaconyl-CoA. ATP + 3-Methylcrotonyl-CoA + HCO3- <=> ADP + Orthophosphate + 3-Methylglutaconyl-CoA (R04138, EC 6.4.1.4). Catalysed by 3-methylcrotonyl-CoA carboxylase alpha subunit: conserved hypothetical protein (ABAYE2291); 3-methylcrotonyl-CoA carboxylase beta subunit: conserved hypothetical protein (ABAYE2289).
Step 7: 3-Methylglutaconyl-CoA <=> (S)-3-Hydroxy-3-methylglutaryl-CoA. (S)-3-Hydroxy-3-methylglutaryl-CoA <=> 3-Methylglutaconyl-CoA + H2O (R02085, EC 4.2.1.18). Catalysed by methylglutaconyl-CoA hydratase: mgh (ABAYE2290).
Step 8: (S)-3-Hydroxy-3-methylglutaryl-CoA <=> Acetoacetate. (S)-3-Hydroxy-3-methylglutaryl-CoA <=> Acetyl-CoA + Acetoacetate (R01360, EC 4.1.3.4). Catalysed by hydroxymethylglutaryl-CoA lyase: ABAYE2292, ABAYE2344.

## NAD biosynthesis, aspartate => quinolinate => NAD (module M00115, partly present)
Step 1: L-Aspartate <=> Iminoaspartate. L-Aspartate + Oxygen <=> Iminoaspartate + Hydrogen peroxide (R00481, EC 1.4.3.16). Catalysed by L-aspartate oxidase: nadB (ABAYE0935). Alternatively: L-Aspartate + NAD+ <=> Iminoaspartate + NADH + H+ (R07410, EC 1.4.1.21). Catalysed by aspartate dehydrogenase: ABAYE2838. Alternatively: L-Aspartate + NADP+ <=> Iminoaspartate + NADPH + H+ (R07407, EC 1.4.1.21). Catalysed by aspartate dehydrogenase: ABAYE2838.
Step 2: Iminoaspartate <=> Quinolinate. Quinolinate + 2 H2O + Orthophosphate <=> Iminoaspartate + Glycerone phosphate (R04292, EC 2.5.1.72). Catalysed by quinolinate synthase: nadA (ABAYE3104).
Step 3: Quinolinate <=> Nicotinate D-ribonucleotide. Nicotinate D-ribonucleotide + Diphosphate + CO2 <=> Quinolinate + 5-Phospho-alpha-D-ribose 1-diphosphate (R03348, EC 2.4.2.19). Catalysed by nicotinate-nucleotide pyrophosphorylase (carboxylating): nadC (ABAYE3823).
Step 4: Nicotinate D-ribonucleotide <=> Deamino-NAD+. Reaction R03005. No gene is listed for this step.
Step 5: Deamino-NAD+ <=> NAD+. ATP + Deamino-NAD+ + L-Glutamine + H2O <=> AMP + Diphosphate + NAD+ + L-Glutamate (R00257, EC 6.3.5.1). Catalysed by NAD+ synthase (glutamine-hydrolysing): ABAYE2955.

## Pyridoxal phosphate biosynthesis, erythrose-4P => pyridoxal-P (module M00124, partly present)
Step 1: D-Erythrose 4-phosphate <=> 4-Phospho-D-erythronate. Reaction R01825. No gene is listed for this step.
Step 2: 4-Phospho-D-erythronate <=> 2-Oxo-3-hydroxy-4-phosphobutanoate. 4-Phospho-D-erythronate + NAD+ <=> 2-Oxo-3-hydroxy-4-phosphobutanoate + NADH + H+ (R04210, EC 1.1.1.290). Catalysed by erythronate-4-phosphate dehydrogenase: pdxB (ABAYE0853).
Step 3: 2-Oxo-3-hydroxy-4-phosphobutanoate <=> O-Phospho-4-hydroxy-L-threonine. O-Phospho-4-hydroxy-L-threonine + 2-Oxoglutarate <=> 2-Oxo-3-hydroxy-4-phosphobutanoate + L-Glutamate (R05085, EC 2.6.1.52). Catalysed by phosphoserine aminotransferase: serC.
Step 4: O-Phospho-4-hydroxy-L-threonine <=> 2-Amino-3-oxo-4-phosphonooxybutyrate. O-Phospho-4-hydroxy-L-threonine + NAD+ <=> 2-Amino-3-oxo-4-phosphonooxybutyrate + NADH + H+ (R05681, EC 1.1.1.262). Catalysed by 4-hydroxythreonine-4-phosphate dehydrogenase: pdxA (ABAYE0489).
Step 5: 2-Amino-3-oxo-4-phosphonooxybutyrate <=> 3-Amino-2-oxopropyl phosphate. 2-Amino-3-oxo-4-phosphonooxybutyrate <=> 3-Amino-2-oxopropyl phosphate + CO2 (R07406, EC 1.1.1.262). Catalysed by 4-hydroxythreonine-4-phosphate dehydrogenase: pdxA.
Step 6: 3-Amino-2-oxopropyl phosphate <=> Pyridoxine phosphate. 3-Amino-2-oxopropyl phosphate + 1-Deoxy-D-xylulose 5-phosphate <=> Pyridoxine phosphate + Orthophosphate + 2 H2O (R05838, EC 2.6.99.2). Catalysed by pyridoxine 5-phosphate synthase: pdxJ (ABAYE0945).
Step 7: Pyridoxine phosphate <=> Pyridoxal phosphate. Pyridoxine phosphate + Oxygen <=> Hydrogen peroxide + Pyridoxal phosphate (R00278, EC 1.4.3.5). Catalysed by pyridoxamine 5'-phosphate oxidase: pdxH (ABAYE0168).

## Thiamine biosynthesis, prokaryotes, AIR (+ DXP/glycine) => TMP/TPP (module M00895, partly present)
Step 1: Sulfur-carrier protein <=> Adenylyl-[sulfur-carrier protein]. Reaction R07459. No gene is listed for this step.
Step 2: Adenylyl-[sulfur-carrier protein] <=> Thiocarboxy-[sulfur-carrier protein]. Reaction R07461. No gene is listed for this step.
Step 3: New starting compound: Glycine <=> Iminoglycine. Glycine + Oxygen <=> Iminoglycine + Hydrogen peroxide (R07463, EC 1.4.3.19). Catalysed by glycine oxidase: ABAYE2910.
Step 4: 1-Deoxy-D-xylulose 5-phosphate + Iminoglycine + Thiocarboxy-[sulfur-carrier protein] <=> 2-[(2R,5Z)-2-Carboxy-4-methylthiazol-5(2H)-ylidene]ethyl phosphate. 1-Deoxy-D-xylulose 5-phosphate + Iminoglycine + Thiocarboxy-[sulfur-carrier protein] <=> 2-[(2R,5Z)-2-Carboxy-4-methylthiazol-5(2H)-ylidene]ethyl phosphate + Sulfur-carrier protein + 2 H2O (R10247, EC 2.8.1.10). Catalysed by thiazole synthase: thiG (ABAYE1214).
Step 5: 2-[(2R,5Z)-2-Carboxy-4-methylthiazol-5(2H)-ylidene]ethyl phosphate <=> 2-(2-Carboxy-4-methylthiazol-5-yl)ethyl phosphate. Reaction R09977. No gene is listed for this step.
Step 6: New starting compound: Aminoimidazole ribotide <=> 4-Amino-2-methyl-5-(phosphooxymethyl)pyrimidine. Aminoimidazole ribotide + S-Adenosyl-L-methionine <=> 4-Amino-2-methyl-5-(phosphooxymethyl)pyrimidine + 5'-Deoxyadenosine + L-Methionine + Formate + CO (R03472, EC 4.1.99.17). Catalysed by phosphomethylpyrimidine synthase: thiC (ABAYE3518).
Step 7: 4-Amino-2-methyl-5-(phosphooxymethyl)pyrimidine <=> 4-Amino-5-hydroxymethyl-2-methylpyrimidine diphosphate. Reaction R04509 (thiD), as in step 3 of module M00899.
Step 8: 4-Amino-5-hydroxymethyl-2-methylpyrimidine diphosphate + 2-(2-Carboxy-4-methylthiazol-5-yl)ethyl phosphate <=> Thiamin monophosphate. 4-Amino-5-hydroxymethyl-2-methylpyrimidine diphosphate + 2-(2-Carboxy-4-methylthiazol-5-yl)ethyl phosphate <=> Thiamin monophosphate + Diphosphate + CO2 (R10712, EC 2.5.1.3). Catalysed by thiamine-phosphate pyrophosphorylase: ABAYE1010.
Step 9: Thiamin monophosphate <=> Thiamin diphosphate. ATP + Thiamin monophosphate <=> ADP + Thiamin diphosphate (R00617, EC 2.7.4.16). Catalysed by thiamine-monophosphate kinase: thiL (ABAYE0093).

## Tyrosine degradation, tyrosine => homogentisate (module M00044, partly present)
Step 1: L-Tyrosine <=> 3-(4-Hydroxyphenyl)pyruvate. L-Tyrosine + 2-Oxoglutarate <=> 3-(4-Hydroxyphenyl)pyruvate + L-Glutamate (R00734, EC 2.6.1.1, 2.6.1.57, 2.6.1.9). Catalysed by aspartate aminotransferase: aspC; histidinol-phosphate aminotransferase: hisC; aromatic-amino-acid transaminase: tyrB.
Step 2: 3-(4-Hydroxyphenyl)pyruvate <=> Homogentisate. 3-(4-Hydroxyphenyl)pyruvate + Oxygen <=> Homogentisate + CO2 (R02521, EC 1.13.11.27). Catalysed by 4-hydroxyphenylpyruvate dioxygenase: hpd (ABAYE0064).
Step 3: Homogentisate <=> 4-Maleylacetoacetate. Reaction R02519. No gene is listed for this step.
Step 4: 4-Maleylacetoacetate <=> 4-Fumarylacetoacetate (R03181, EC 5.2.1.2). Catalysed by maleylacetoacetate isomerase: hmgC (ABAYE0067).
Step 5: 4-Fumarylacetoacetate <=> Acetoacetate + Fumarate. Acetoacetate + Fumarate <=> 4-Fumarylacetoacetate + H2O (R01364, EC 3.7.1.2). Catalysed by fumarylacetoacetase: hmgB (ABAYE0068).

## Pantothenate biosynthesis, valine/L-aspartate => pantothenate (module M00119, partly present)
Step 1: L-Valine <=> 3-Methyl-2-oxobutanoic acid. Reaction R01214 (ilvE), as in step 5 of module M00019.
Step 2: 3-Methyl-2-oxobutanoic acid <=> 2-Dehydropantoate. 5,10-Methylenetetrahydrofolate + 3-Methyl-2-oxobutanoic acid + H2O <=> Tetrahydrofolate + 2-Dehydropantoate (R01226, EC 2.1.2.11). Catalysed by 3-methyl-2-oxobutanoate hydroxymethyltransferase: panB (ABAYE3175).
Step 3: 2-Dehydropantoate <=> (R)-Pantoate. Reaction R02472. No gene is listed for this step.
Step 4: New starting compound: L-Aspartate <=> beta-Alanine. L-Aspartate <=> beta-Alanine + CO2 (R00489, EC 4.1.1.11). Catalysed by aspartate 1-decarboxylase: panD (ABAYE2984).
Step 5: (R)-Pantoate + beta-Alanine <=> Pantothenate. ATP + (R)-Pantoate + beta-Alanine <=> AMP + Diphosphate + Pantothenate (R02473, EC 6.3.2.1). Catalysed by pantoate--beta-alanine ligase: panC (ABAYE3174).

## GABA (gamma-Aminobutyrate) shunt (module M00027, partly present)
Step 1: L-Glutamate <=> 4-Aminobutanoate. Reaction R00261. No gene is listed for this step.
Step 2: 4-Aminobutanoate <=> Succinate semialdehyde. 4-Aminobutanoate + 2-Oxoglutarate <=> Succinate semialdehyde + L-Glutamate (R01648, EC 2.6.1.19). Catalysed by 4-aminobutyrate aminotransferase: gabT (ABAYE0209).
Step 3: Succinate semialdehyde <=> Succinate. Succinate semialdehyde + NAD+ + H2O <=> Succinate + NADH + H+ (R00713, EC 1.2.1.16). Catalysed by succinate-semialdehyde dehydrogenase / glutarate-semialdehyde dehydrogenase: gabD (ABAYE0210), gabD (ABAYE2329), gabD (ABAYE2958). Alternatively: Succinate semialdehyde + NADP+ + H2O <=> Succinate + NADPH + H+ (R00714, EC 1.2.1.16, 1.2.1.79). Catalysed by succinate-semialdehyde dehydrogenase / glutarate-semialdehyde dehydrogenase: gabD.

## Methionine degradation (module M00035, partly present)
Step 1: L-Methionine <=> S-Adenosyl-L-methionine. Orthophosphate + Diphosphate + S-Adenosyl-L-methionine <=> ATP + L-Methionine + H2O (R00177, EC 2.5.1.6). Catalysed by S-adenosylmethionine synthetase: metK (ABAYE2118).
Step 2: S-Adenosyl-L-methionine <=> S-Adenosyl-L-homocysteine. S-Adenosyl-L-methionine + DNA cytosine <=> S-Adenosyl-L-homocysteine + 5-Methylcytosine in DNA (R04858, EC 2.1.1.37). Catalysed by DNA (cytosine-5)-methyltransferase 1: ABAYE0084.
Step 3: S-Adenosyl-L-homocysteine <=> L-Homocysteine. S-Adenosyl-L-homocysteine + H2O <=> Adenosine + L-Homocysteine (R00192, EC 3.13.2.1). Catalysed by adenosylhomocysteinase: sahH (ABAYE1142).
Step 4: L-Serine + L-Homocysteine <=> L-Cystathionine. Reaction R01290. No gene is listed for this step.

## C1-unit interconversion, prokaryotes (module M00140, partly present)
Step 1: Tetrahydrofolate <=> 5,10-Methylenetetrahydrofolate. 5,10-Methylenetetrahydrofolate + Glycine + H2O <=> Tetrahydrofolate + L-Serine (R00945, EC 2.1.2.1). Catalysed by glycine hydroxymethyltransferase: glyA (ABAYE1171).
Step 2: 5,10-Methylenetetrahydrofolate <=> 5,10-Methenyltetrahydrofolate. 5,10-Methylenetetrahydrofolate + NADP+ <=> 5,10-Methenyltetrahydrofolate + NADPH (R01220, EC 1.5.1.5). Catalysed by methylenetetrahydrofolate dehydrogenase (NADP+) / methenyltetrahydrofolate cyclohydrolase: folD (ABAYE0812).
Step 3: 5,10-Methenyltetrahydrofolate <=> 10-Formyltetrahydrofolate. 5,10-Methenyltetrahydrofolate + H2O <=> 10-Formyltetrahydrofolate + H+ (R01655, EC 3.5.4.9). Catalysed by methylenetetrahydrofolate dehydrogenase (NADP+) / methenyltetrahydrofolate cyclohydrolase: folD.
Step 4: 10-Formyltetrahydrofolate <=> Tetrahydrofolate. Reaction R00943. No gene is listed for this step.

## Entner-Doudoroff pathway, glucose-6P => glyceraldehyde-3P + pyruvate (module M00008, partly present)
Step 1: beta-D-Glucose 6-phosphate <=> D-Glucono-1,5-lactone 6-phosphate. Reaction R02736. No gene is listed for this step.
Step 2: D-Glucono-1,5-lactone 6-phosphate <=> 6-Phospho-D-gluconate. Reaction R02035 (ABAYE1524), as in step 2 of module M00004.
Step 3: 6-Phospho-D-gluconate <=> 2-Dehydro-3-deoxy-6-phospho-D-gluconate. 6-Phospho-D-gluconate <=> 2-Dehydro-3-deoxy-6-phospho-D-gluconate + H2O (R02036, EC 4.2.1.12). Catalysed by phosphogluconate dehydratase: edd (ABAYE3281).
Step 4: 2-Dehydro-3-deoxy-6-phospho-D-gluconate <=> D-Glyceraldehyde 3-phosphate + Pyruvate (R05605, EC 4.1.2.14). Catalysed by 2-dehydro-3-deoxyphosphogluconate aldolase / (4S)-4-hydroxy-2-oxoglutarate aldolase: eda (ABAYE3280).

## Assimilatory sulfate reduction, sulfate => H2S (module M00176, partly present)
Step 1: Sulfate <=> Adenylyl sulfate. ATP + Sulfate <=> Diphosphate + Adenylyl sulfate (R00529, EC 2.7.7.4). Catalysed by sulfate adenylyltransferase subunit 1: cysN (ABAYE2790); sulfate adenylyltransferase subunit 2: cysD (ABAYE2791).
Step 2: Adenylyl sulfate <=> 3'-Phosphoadenylyl sulfate. Reaction R00509. No gene is listed for this step.
Step 3: 3'-Phosphoadenylyl sulfate <=> Sulfite. Thioredoxin + 3'-Phosphoadenylyl sulfate <=> Thioredoxin disulfide + Sulfite + Adenosine 3',5'-bisphosphate (R02021, EC 1.8.4.8). Catalysed by phosphoadenosine phosphosulfate reductase: ABAYE0709.
Step 4: Sulfite <=> Hydrogen sulfide. Hydrogen sulfide + 3 NADP+ + 3 H2O <=> Sulfite + 3 NADPH + 3 H+ (R00858, EC 1.8.1.2). Catalysed by sulfite reductase (NADPH) flavoprotein alpha-component: ABAYE0682; sulfite reductase (NADPH) hemoprotein beta-component: cysI (ABAYE0634).

## Isoleucine biosynthesis, pyruvate => 2-oxobutanoate (module M00535, partly present)
Step 1: Pyruvate <=> (R)-2-Methylmalate. Reaction R07399. No gene is listed for this step.
Step 2: (R)-2-Methylmalate <=> 2-Methylmaleate. (R)-2-Methylmalate <=> 2-Methylmaleate + H2O (R03896, EC 4.2.1.35). Catalysed by 3-isopropylmalate/(R)-2-methylmalate dehydratase large subunit: leuC; 3-isopropylmalate/(R)-2-methylmalate dehydratase small subunit: leuD.
Step 3: 2-Methylmaleate <=> D-erythro-3-Methylmalate. 2-Methylmaleate + H2O <=> D-erythro-3-Methylmalate (R03898, EC 4.2.1.35). Catalysed by 3-isopropylmalate/(R)-2-methylmalate dehydratase large subunit: leuC; 3-isopropylmalate/(R)-2-methylmalate dehydratase small subunit: leuD.
Step 4: D-erythro-3-Methylmalate <=> 2-Oxobutanoate. 2-Oxobutanoate + CO2 + NADH + H+ <=> D-erythro-3-Methylmalate + NAD+ (R00994, EC 1.1.1.85). Catalysed by 3-isopropylmalate dehydrogenase: leuB.

## Assimilatory nitrate reduction, nitrate => ammonia (module M00531, partly present)
Step 1: Nitrate <=> Nitrite. Nitrite + Acceptor + H2O <=> Nitrate + Reduced acceptor (R00798, EC 1.7.99.-). Catalysed by assimilatory nitrate reductase catalytic subunit: nasA (ABAYE1546).
Step 2: Nitrite <=> Ammonia. Ammonia + 3 NAD+ + 2 H2O <=> Nitrite + 3 NADH + 3 H+ (R00787, EC 1.7.1.15, 1.7.1.4). Catalysed by nitrite reductase (NADH) large subunit: nasD (ABAYE1544); nitrite reductase [NAD(P)H] large subunit: ABAYE1545. Alternatively: Ammonia + 3 NADP+ + 2 H2O <=> Nitrite + 3 NADPH + 3 H+ (R00789, EC 1.7.1.4). Catalysed by nitrite reductase [NAD(P)H] large subunit: ABAYE1545.

## Fatty acid biosynthesis, initiation (module M00082, partly present)
Step 1: Acetyl-CoA <=> Malonyl-CoA. ATP + Acetyl-CoA + HCO3- <=> ADP + Orthophosphate + Malonyl-CoA (R00742, EC 6.4.1.2). Catalysed by acetyl-CoA carboxylase, biotin carboxylase subunit: accC (ABAYE1537); acetyl-CoA carboxylase carboxyl transferase subunit alpha: accA (ABAYE3153); acetyl-CoA carboxylase carboxyl transferase subunit beta: accD (ABAYE0614); acetyl-CoA carboxylase biotin carboxyl carrier protein: accB (ABAYE1538); acetyl-CoA/propionyl-CoA/long-chain acyl-CoA carboxylase, biotin carboxylase, biotin carboxyl carrier protein: bccA (ABAYE2438).
Step 2: Malonyl-CoA <=> Malonyl-[acyl-carrier protein]. Malonyl-CoA + Acyl-carrier protein <=> CoA + Malonyl-[acyl-carrier protein] (R01626, EC 2.3.1.39). Catalysed by [acyl-carrier-protein] S-malonyltransferase: fabD (ABAYE2993).
Step 3: From the substrate of step 1: Acetyl-CoA <=> Acetyl-[acyl-carrier protein]. Reaction R01624. No gene is listed for this step.
Step 4: Acetyl-[acyl-carrier protein] + Malonyl-[acyl-carrier protein] <=> Acetoacetyl-[acp]. Reaction R04355 (fabB), as in step 1 of module M00083.

## C10-C20 isoprenoid biosynthesis, bacteria (module M00364, partly present)
Step 1: Dimethylallyl diphosphate + Isopentenyl diphosphate <=> Geranyl diphosphate. Dimethylallyl diphosphate + Isopentenyl diphosphate <=> Diphosphate + Geranyl diphosphate (R01658, EC 2.5.1.1). Catalysed by farnesyl diphosphate synthase: ispA (ABAYE0722).
Step 2: Geranyl diphosphate + Isopentenyl diphosphate <=> trans,trans-Farnesyl diphosphate. Geranyl diphosphate + Isopentenyl diphosphate <=> Diphosphate + trans,trans-Farnesyl diphosphate (R02003, EC 2.5.1.10). Catalysed by farnesyl diphosphate synthase: ispA.
Step 3: trans,trans-Farnesyl diphosphate + Isopentenyl diphosphate <=> Geranylgeranyl diphosphate. Reaction R02061. No gene is listed for this step.

## Acylglycerol degradation (module M00098, partly present)
Step 1: Triacylglycerol <=> 1,2-Diacyl-sn-glycerol. Triacylglycerol + H2O <=> 1,2-Diacyl-sn-glycerol + Fatty acid (R02250, EC 3.1.1.3). Catalysed by triacylglycerol lipase: ABAYE0325.
Step 2: 1,2-Diacyl-sn-glycerol <=> 1-Acylglycerol. 1,2-Diacyl-sn-glycerol + H2O <=> 1-Acylglycerol + Fatty acid (R02687, EC 3.1.1.3). Catalysed by triacylglycerol lipase: ABAYE0325.
Step 3: 1-Acylglycerol <=> Glycerol. Reaction R01351. No gene is listed for this step.

## UDP-Glc biosynthesis, Glc => UDP-Glc (module M00549, partly present)
Step 1: alpha-D-Glucose <=> alpha-D-Glucose 6-phosphate. Reaction R01786 or R02189. No gene is listed for this step.
Step 2: alpha-D-Glucose 6-phosphate <=> D-Glucose 1-phosphate. D-Glucose 1-phosphate <=> alpha-D-Glucose 6-phosphate (R00959, EC 5.4.2.2). Catalysed by phosphomannomutase / phosphoglucomutase: algC (ABAYE2928).
Step 3: D-Glucose 1-phosphate <=> UDP-glucose. UTP + D-Glucose 1-phosphate <=> Diphosphate + UDP-glucose (R00289, EC 2.7.7.9). Catalysed by UTP--glucose-1-phosphate uridylyltransferase: galU (ABAYE3803).

## Galactose degradation, Leloir pathway, galactose => alpha-D-glucose-1P (module M00632, partly present)
Step 1: D-Galactose <=> alpha-D-Galactose (R10619, EC 5.1.3.3). Catalysed by aldose 1-epimerase: ABAYE2829.
Step 2: alpha-D-Galactose <=> alpha-D-Galactose 1-phosphate. Reaction R01092. No gene is listed for this step.
Step 3: alpha-D-Galactose 1-phosphate + UDP-glucose <=> UDP-alpha-D-galactose + D-Glucose 1-phosphate. Reaction R00955. No gene is listed for this step.
Step 4: UDP-alpha-D-galactose <=> UDP-glucose. UDP-glucose <=> UDP-alpha-D-galactose (R00291, EC 5.1.3.2). Catalysed by UDP-glucose 4-epimerase: ABAYE1562.

## Dimethylsulfoniopropionate (DMSP) degradation, demethylation pathway, DMSP => methanethiol (module M00990, partly present)
Step 1: S,S-Dimethyl-beta-propiothetin <=> 3-(Methylthio)propanoate. Reaction R10333. No gene is listed for this step.
Step 2: 3-(Methylthio)propanoate <=> 3-(Methylthio)propanoyl-CoA. ATP + 3-(Methylthio)propanoate + CoA <=> AMP + Diphosphate + 3-(Methylthio)propanoyl-CoA (R10820, EC 6.2.1.44). Catalysed by 3-(methylthio)propionyl---CoA ligase: ABAYE3170.
Step 3: 3-(Methylthio)propanoyl-CoA <=> 3-(Methylthio)acryloyl-CoA. 3-(Methylthio)propanoyl-CoA + Acceptor <=> 3-(Methylthio)acryloyl-CoA + Reduced acceptor (R11130, EC 1.3.99.41). Catalysed by 3-(methylsulfanyl)propanoyl-CoA dehydrogenase: ABAYE0375, acdA (ABAYE0596), acdB (ABAYE0597).
Step 4: 3-(Methylthio)acryloyl-CoA <=> Methanethiol + Acetaldehyde. Reaction R10936. No gene is listed for this step.
